Pathway: Metabolic pathways - Thiohalobacter thiocyanaticus (part 2 of 6)
KEGG pathway ttc01100
Organism: Thiohalobacter thiocyanaticus (Prokaryotes > Bacteria > other Gammaproteobacteria > Thiohalobacter)
The steps and any description are KEGG's general ones. This genome's genes are matched to them by orthology.

Histidine biosynthesis, PRPP => histidine (module M00026, complete in this genome):
10) L-Histidinal <=> L-Histidine. L-Histidinal + H2O + NAD+ <=> L-Histidine + NADH + H+ (R01163, EC 1.1.1.23). Catalysed by histidinol dehydrogenase: FOKN1_1039.

Ubiquinone biosynthesis, prokaryotes, chorismate (+ polyprenyl-PP) => ubiquinol (module M00117, complete in this genome):
1) Chorismate <=> 4-Hydroxybenzoate. 4-Hydroxybenzoate + Pyruvate <=> Chorismate (R01302, EC 4.1.3.40). Catalysed by chorismate lyase: FOKN1_0046.
2) 4-Hydroxybenzoate + all-trans-Polyprenyl diphosphate <=> 4-Hydroxy-3-polyprenylbenzoate. all-trans-Polyprenyl diphosphate + 4-Hydroxybenzoate <=> 4-Hydroxy-3-polyprenylbenzoate + Diphosphate (R05000, EC 2.5.1.39). Catalysed by 4-hydroxybenzoate polyprenyltransferase: FOKN1_0045.
3) 4-Hydroxy-3-polyprenylbenzoate <=> 2-Polyprenylphenol. 2-Polyprenylphenol + CO2 <=> 4-Hydroxy-3-polyprenylbenzoate (R04985, EC 4.1.1.98). Catalysed by 4-hydroxy-3-polyprenylbenzoate decarboxylase: FOKN1_0331; flavin prenyltransferase: FOKN1_0763.
4) 2-Polyprenylphenol <=> 2-Polyprenyl-6-hydroxyphenol. 2-Polyprenylphenol + NADPH + H+ + Oxygen <=> 2-Polyprenyl-6-hydroxyphenol + NADP+ + H2O (R08768, EC 1.14.13.240). Catalysed by 2-polyprenylphenol 6-hydroxylase: FOKN1_2909.
5) 2-Polyprenyl-6-hydroxyphenol <=> 2-Polyprenyl-6-methoxyphenol. 2-Polyprenyl-6-hydroxyphenol + S-Adenosyl-L-methionine <=> 2-Polyprenyl-6-methoxyphenol + S-Adenosyl-L-homocysteine (R08769, EC 2.1.1.222). Catalysed by 2-polyprenyl-6-hydroxyphenyl methylase / 3-demethylubiquinone-9 3-methyltransferase: FOKN1_2193.
6) 2-Polyprenyl-6-methoxyphenol <=> 2-Methoxy-6-all-trans-polyprenyl-1,4-benzoquinol. 2-Polyprenyl-6-methoxyphenol + Oxygen <=> 2-Methoxy-6-all-trans-polyprenyl-1,4-benzoquinol + H2O (R12658, EC 1.14.13.-). Catalysed by 2-octaprenyl-6-methoxyphenol hydroxylase: FOKN1_2910.
7) 2-Methoxy-6-all-trans-polyprenyl-1,4-benzoquinol <=> 5-Methoxy-2-methyl-3-(all-trans-polyprenyl)benzene-1,4-diol. S-Adenosyl-L-methionine + 2-Methoxy-6-all-trans-polyprenyl-1,4-benzoquinol <=> S-Adenosyl-L-homocysteine + 5-Methoxy-2-methyl-3-(all-trans-polyprenyl)benzene-1,4-diol (R09737, EC 2.1.1.201). Catalysed by demethylmenaquinone methyltransferase / 2-methoxy-6-polyprenyl-1,4-benzoquinol methylase: FOKN1_0297.
8) 5-Methoxy-2-methyl-3-(all-trans-polyprenyl)benzene-1,4-diol <=> 3-Demethylubiquinol. 5-Methoxy-2-methyl-3-(all-trans-polyprenyl)benzene-1,4-diol + Reduced acceptor + Oxygen <=> 3-Demethylubiquinol + Acceptor + H2O (R12067, EC 1.14.99.60). Catalysed by 3-demethoxyubiquinol 3-hydroxylase: FOKN1_2929.
9) 3-Demethylubiquinol <=> Ubiquinol. S-Adenosyl-L-methionine + 3-Demethylubiquinol <=> S-Adenosyl-L-homocysteine + Ubiquinol (R12657, EC 2.1.1.64). Catalysed by 2-polyprenyl-6-hydroxyphenyl methylase / 3-demethylubiquinone-9 3-methyltransferase: FOKN1_2193.

Deoxyribonucleotide biosynthesis, ADP/GDP/CDP/UDP => dATP/dGTP/dCTP/dUTP (module M00053, complete in this genome):
1) ADP <=> dADP. dADP + Thioredoxin disulfide + H2O <=> Thioredoxin + ADP (R02017, EC 1.17.4.1). Catalysed by ribonucleoside-diphosphate reductase alpha chain: FOKN1_1136, FOKN1_2958; ribonucleoside-diphosphate reductase beta chain: FOKN1_1135.
2) dADP <=> dATP. ATP + dADP <=> ADP + dATP (R01137, EC 2.7.4.6). Catalysed by nucleoside-diphosphate kinase: FOKN1_1229.
3) New starting compound: GDP <=> dGDP. dGDP + Thioredoxin disulfide + H2O <=> GDP + Thioredoxin (R02019, EC 1.17.4.1). Catalysed by ribonucleoside-diphosphate reductase alpha chain: FOKN1_1136, FOKN1_2958; ribonucleoside-diphosphate reductase beta chain: FOKN1_1135.
4) dGDP <=> dGTP. ATP + dGDP <=> ADP + dGTP (R01857, EC 2.7.4.6). Catalysed by nucleoside-diphosphate kinase: FOKN1_1229.
5) New starting compound: CDP <=> dCDP. dCDP + Thioredoxin disulfide + H2O <=> Thioredoxin + CDP (R02024, EC 1.17.4.1). Catalysed by ribonucleoside-diphosphate reductase alpha chain: FOKN1_1136, FOKN1_2958; ribonucleoside-diphosphate reductase beta chain: FOKN1_1135.
6) dCDP <=> dCTP. ATP + dCDP <=> ADP + dCTP (R02326, EC 2.7.4.6). Catalysed by nucleoside-diphosphate kinase: FOKN1_1229.
7) New starting compound: UDP <=> dUDP. dUDP + Thioredoxin disulfide + H2O <=> Thioredoxin + UDP (R02018, EC 1.17.4.1). Catalysed by ribonucleoside-diphosphate reductase alpha chain: FOKN1_1136, FOKN1_2958; ribonucleoside-diphosphate reductase beta chain: FOKN1_1135.
8) dUDP <=> dUTP. ATP + dUDP <=> ADP + dUTP (R02331, EC 2.7.4.6). Catalysed by nucleoside-diphosphate kinase: FOKN1_1229.

Siroheme biosynthesis, glutamyl-tRNA => siroheme (module M00846, complete in this genome):
1) L-Glutamyl-tRNA(Glu) <=> (S)-4-Amino-5-oxopentanoate. Reaction R04109 (FOKN1_2837), as in step 2 of module M00121.
2) (S)-4-Amino-5-oxopentanoate <=> 5-Aminolevulinate. Reaction R02272 (FOKN1_0766), as in step 3 of module M00121.
3) 5-Aminolevulinate <=> Porphobilinogen. Reaction R00036 (FOKN1_0270), as in step 4 of module M00121.
4) Porphobilinogen <=> Hydroxymethylbilane. Reaction R00084 (FOKN1_0325), as in step 5 of module M00121.
5) Hydroxymethylbilane <=> Uroporphyrinogen III. Reaction R03165 (FOKN1_0326), as in step 6 of module M00121.
6) Uroporphyrinogen III <=> Precorrin 2. 2 S-Adenosyl-L-methionine + Uroporphyrinogen III <=> 2 S-Adenosyl-L-homocysteine + Precorrin 2 (R03194, EC 2.1.1.107). Catalysed by uroporphyrin-III C-methyltransferase / precorrin-2 dehydrogenase / sirohydrochlorin ferrochelatase: FOKN1_1967; uroporphyrin-III C-methyltransferase: FOKN1_0460; uroporphyrin-III C-methyltransferase: FOKN1_0327.
7) Precorrin 2 <=> Sirohydrochlorin. Precorrin 2 + NAD+ <=> Sirohydrochlorin + NADH + H+ (R03947, EC 1.3.1.76). Catalysed by uroporphyrin-III C-methyltransferase / precorrin-2 dehydrogenase / sirohydrochlorin ferrochelatase: FOKN1_1967.
8) Sirohydrochlorin <=> Siroheme. Siroheme + 2 H+ <=> Fe2+ + Sirohydrochlorin (R02864, EC 4.99.1.4). Catalysed by uroporphyrin-III C-methyltransferase / precorrin-2 dehydrogenase / sirohydrochlorin ferrochelatase: FOKN1_1967; sirohydrochlorin ferrochelatase: FOKN1_2112.

Ubiquinone biosynthesis, O2-independent, prokaryotes, chorismate (+ polyprenyl-PP) => ubiquinol (module M00989, complete in this genome):
1) Chorismate <=> 4-Hydroxybenzoate. Reaction R01302 (FOKN1_0046), as in step 1 of module M00117.
2) 4-Hydroxybenzoate + all-trans-Polyprenyl diphosphate <=> 4-Hydroxy-3-polyprenylbenzoate. Reaction R05000 (FOKN1_0045), as in step 2 of module M00117.
3) 4-Hydroxy-3-polyprenylbenzoate <=> 2-Polyprenylphenol. Reaction R04985 (FOKN1_0331, FOKN1_0763), as in step 3 of module M00117.
4) 2-Polyprenylphenol <=> 2-Polyprenyl-6-hydroxyphenol. 2-Polyprenylphenol + Prephenate + Acceptor <=> 2-Polyprenyl-6-hydroxyphenol + Phenylpyruvate + CO2 + Reduced acceptor (R13439, EC 1.97.1.15). Catalysed by 2-(all-trans-polyprenyl)phenol 6-hydroxylase (prephenate) UbiU: FOKN1_0481; 2-(all-trans-polyprenyl)phenol 6-hydroxylase (prephenate) UbiV: FOKN1_0482.
5) 2-Polyprenyl-6-hydroxyphenol <=> 2-Polyprenyl-6-methoxyphenol. Reaction R08769 (FOKN1_2193), as in step 5 of module M00117.
6) 2-Polyprenyl-6-methoxyphenol <=> 2-Methoxy-6-all-trans-polyprenyl-1,4-benzoquinol. 2-Polyprenyl-6-methoxyphenol + Prephenate + Acceptor <=> 2-Methoxy-6-all-trans-polyprenyl-1,4-benzoquinol + Phenylpyruvate + CO2 + Reduced acceptor (R13440, EC 1.97.1.15). Catalysed by 2-(all-trans-polyprenyl)phenol 6-hydroxylase (prephenate) UbiU: FOKN1_0481; 2-(all-trans-polyprenyl)phenol 6-hydroxylase (prephenate) UbiV: FOKN1_0482.
7) 2-Methoxy-6-all-trans-polyprenyl-1,4-benzoquinol <=> 5-Methoxy-2-methyl-3-(all-trans-polyprenyl)benzene-1,4-diol. Reaction R09737 (FOKN1_0297), as in step 7 of module M00117.
8) 5-Methoxy-2-methyl-3-(all-trans-polyprenyl)benzene-1,4-diol <=> 3-Demethylubiquinol. 5-Methoxy-2-methyl-3-(all-trans-polyprenyl)benzene-1,4-diol + Prephenate + Acceptor <=> 3-Demethylubiquinol + Phenylpyruvate + CO2 + Reduced acceptor (R13441, EC 1.97.1.15). Catalysed by 2-(all-trans-polyprenyl)phenol 6-hydroxylase (prephenate) UbiU: FOKN1_0481; 2-(all-trans-polyprenyl)phenol 6-hydroxylase (prephenate) UbiV: FOKN1_0482.
9) 3-Demethylubiquinol <=> Ubiquinol. Reaction R12657 (FOKN1_2193), as in step 9 of module M00117.

PreQ1 biosynthesis, GTP => 7-Aminomethyl-7-deazaguanine (module M00988, complete in this genome):
1) GTP <=> Formamidopyrimidine nucleoside triphosphate. Reaction R00428 (FOKN1_1191), as in step 1 of module M00126.
2) Formamidopyrimidine nucleoside triphosphate <=> 2,5-Diaminopyrimidine nucleoside triphosphate. Reaction R05046 (FOKN1_1191), as in step 2 of module M00126.
3) 2,5-Diaminopyrimidine nucleoside triphosphate <=> 2,5-Diamino-6-(5'-triphosphoryl-3',4'-trihydroxy-2'-oxopentyl)-amino-4-oxopyrimidine. Reaction R05048 (FOKN1_1191), as in step 3 of module M00126.
4) 2,5-Diamino-6-(5'-triphosphoryl-3',4'-trihydroxy-2'-oxopentyl)-amino-4-oxopyrimidine <=> 7,8-Dihydroneopterin 3'-triphosphate. Reaction R04639 (FOKN1_1191), as in step 4 of module M00126.
5) 7,8-Dihydroneopterin 3'-triphosphate <=> 6-Carboxy-5,6,7,8-tetrahydropterin. 7,8-Dihydroneopterin 3'-triphosphate + H2O <=> 6-Carboxy-5,6,7,8-tetrahydropterin + Acetaldehyde + Triphosphate (R09959, EC 4.1.2.50). Catalysed by 6-pyruvoyltetrahydropterin/6-carboxytetrahydropterin synthase: FOKN1_1192.
6) 6-Carboxy-5,6,7,8-tetrahydropterin <=> 7-Carboxy-7-carbaguanine. 6-Carboxy-5,6,7,8-tetrahydropterin <=> 7-Carboxy-7-carbaguanine + Ammonia (R10002, EC 4.3.99.3). Catalysed by 7-carboxy-7-deazaguanine synthase: FOKN1_1100.
7) 7-Carboxy-7-carbaguanine <=> 7-Cyano-7-carbaguanine. 2 ATP + Ammonia + 7-Carboxy-7-carbaguanine <=> 2 AMP + 2 Diphosphate + 7-Cyano-7-carbaguanine (R09978, EC 6.3.4.20). Catalysed by 7-cyano-7-deazaguanine synthase: FOKN1_1101.
8) 7-Cyano-7-carbaguanine <=> 7-Aminomethyl-7-carbaguanine. 7-Aminomethyl-7-carbaguanine + 2 NADP+ <=> 7-Cyano-7-carbaguanine + 2 NADPH + 2 H+ (R07605, EC 1.7.1.13). Catalysed by 7-cyano-7-deazaguanine reductase: FOKN1_1766.

Shikimate pathway, phosphoenolpyruvate + erythrose-4P => chorismate (module M00022, complete in this genome):
1) Phosphoenolpyruvate + D-Erythrose 4-phosphate <=> 2-Dehydro-3-deoxy-D-arabino-heptonate 7-phosphate. Phosphoenolpyruvate + D-Erythrose 4-phosphate + H2O <=> 2-Dehydro-3-deoxy-D-arabino-heptonate 7-phosphate + Orthophosphate (R01826, EC 2.5.1.54). Catalysed by 3-deoxy-7-phosphoheptulonate synthase: FOKN1_2145; 3-deoxy-7-phosphoheptulonate synthase: FOKN1_1798.
2) 2-Dehydro-3-deoxy-D-arabino-heptonate 7-phosphate <=> 3-Dehydroquinate. 2-Dehydro-3-deoxy-D-arabino-heptonate 7-phosphate <=> 3-Dehydroquinate + Orthophosphate (R03083, EC 4.2.3.4). Catalysed by 3-dehydroquinate synthase: FOKN1_0074.
3) 3-Dehydroquinate <=> 3-Dehydroshikimate. 3-Dehydroquinate <=> 3-Dehydroshikimate + H2O (R03084, EC 4.2.1.10). Catalysed by 3-dehydroquinate dehydratase II: FOKN1_0798.
4) 3-Dehydroshikimate <=> Shikimate. Shikimate + NADP+ <=> 3-Dehydroshikimate + NADPH + H+ (R02413, EC 1.1.1.25). Catalysed by shikimate dehydrogenase: FOKN1_0269.
5) Shikimate <=> Shikimate 3-phosphate. ATP + Shikimate <=> ADP + Shikimate 3-phosphate (R02412, EC 2.7.1.71). Catalysed by shikimate kinase: FOKN1_0073.
6) Shikimate 3-phosphate <=> 5-O-(1-Carboxyvinyl)-3-phosphoshikimate. Phosphoenolpyruvate + Shikimate 3-phosphate <=> Orthophosphate + 5-O-(1-Carboxyvinyl)-3-phosphoshikimate (R03460, EC 2.5.1.19). Catalysed by 3-phosphoshikimate 1-carboxyvinyltransferase: FOKN1_2181.
7) 5-O-(1-Carboxyvinyl)-3-phosphoshikimate <=> Chorismate. 5-O-(1-Carboxyvinyl)-3-phosphoshikimate <=> Chorismate + Orthophosphate (R01714, EC 4.2.3.5). Catalysed by chorismate synthase: FOKN1_1540.

Citrate cycle, first carbon oxidation, oxaloacetate => 2-oxoglutarate (module M00010, complete in this genome):
1) Oxaloacetate + Acetyl-CoA <=> Citrate. Citrate + CoA <=> Acetyl-CoA + H2O + Oxaloacetate (R00351, EC 2.3.3.1). Catalysed by citrate synthase: FOKN1_1843, FOKN1_2755.
2) Citrate <=> Isocitrate. Citrate <=> cis-Aconitate + H2O (R01325, EC 4.2.1.3). Catalysed by aconitate hydratase: FOKN1_1996. Then: Isocitrate <=> cis-Aconitate + H2O (R01900, EC 4.2.1.3). Catalysed by aconitate hydratase: FOKN1_1996. Alternatively: Citrate <=> Isocitrate (R01324, EC 4.2.1.3). Catalysed by aconitate hydratase: FOKN1_1996.
3) Isocitrate <=> 2-Oxoglutarate. Isocitrate + NADP+ <=> Oxalosuccinate + NADPH + H+ (R01899, EC 1.1.1.42). Catalysed by isocitrate dehydrogenase: FOKN1_1658, FOKN1_1990. Then: Oxalosuccinate <=> 2-Oxoglutarate + CO2 (R00268, EC 1.1.1.42). Catalysed by isocitrate dehydrogenase: FOKN1_1658, FOKN1_1990. Alternatively: Isocitrate + NADP+ <=> 2-Oxoglutarate + CO2 + NADPH + H+ (R00267, EC 1.1.1.42). Catalysed by isocitrate dehydrogenase: FOKN1_1658, FOKN1_1990.

UDP-MurNAc biosynthesis, Fru-6P => UDP-MurNAc (module M00995, complete in this genome):
1) D-Fructose 6-phosphate <=> D-Glucosamine 6-phosphate. L-Glutamine + D-Fructose 6-phosphate <=> L-Glutamate + D-Glucosamine 6-phosphate (R00768, EC 2.6.1.16). Catalysed by glutamine---fructose-6-phosphate transaminase (isomerizing): FOKN1_0235.
2) D-Glucosamine 6-phosphate <=> alpha-D-Glucosamine 1-phosphate. alpha-D-Glucosamine 1-phosphate <=> D-Glucosamine 6-phosphate (R02060, EC 5.4.2.10). Catalysed by phosphoglucosamine mutase: FOKN1_1704.
3) alpha-D-Glucosamine 1-phosphate <=> N-Acetyl-alpha-D-glucosamine 1-phosphate. Acetyl-CoA + alpha-D-Glucosamine 1-phosphate <=> CoA + N-Acetyl-alpha-D-glucosamine 1-phosphate (R05332, EC 2.3.1.157). Catalysed by bifunctional UDP-N-acetylglucosamine pyrophosphorylase / glucosamine-1-phosphate N-acetyltransferase: FOKN1_0234.
4) N-Acetyl-alpha-D-glucosamine 1-phosphate <=> UDP-N-acetyl-alpha-D-glucosamine. UTP + N-Acetyl-alpha-D-glucosamine 1-phosphate <=> Diphosphate + UDP-N-acetyl-alpha-D-glucosamine (R00416, EC 2.7.7.23). Catalysed by bifunctional UDP-N-acetylglucosamine pyrophosphorylase / glucosamine-1-phosphate N-acetyltransferase: FOKN1_0234.
5) UDP-N-acetyl-alpha-D-glucosamine <=> UDP-N-acetyl-3-(1-carboxyvinyl)-D-glucosamine. Phosphoenolpyruvate + UDP-N-acetyl-alpha-D-glucosamine <=> UDP-N-acetyl-3-(1-carboxyvinyl)-D-glucosamine + Orthophosphate (R00660, EC 2.5.1.7). Catalysed by UDP-N-acetylglucosamine 1-carboxyvinyltransferase: FOKN1_1037.
6) UDP-N-acetyl-3-(1-carboxyvinyl)-D-glucosamine <=> UDP-N-acetylmuramate. UDP-N-acetylmuramate + NAD+ <=> UDP-N-acetyl-3-(1-carboxyvinyl)-D-glucosamine + NADH + H+ (R03191, EC 1.3.1.98). Catalysed by UDP-N-acetylmuramate dehydrogenase: FOKN1_2665. Alternatively: UDP-N-acetylmuramate + NADP+ <=> UDP-N-acetyl-3-(1-carboxyvinyl)-D-glucosamine + NADPH + H+ (R03192, EC 1.3.1.98). Catalysed by UDP-N-acetylmuramate dehydrogenase: FOKN1_2665.

Tryptophan biosynthesis, chorismate => tryptophan (module M00023, complete in this genome):
1) Chorismate <=> Anthranilate. Chorismate + Ammonia <=> Anthranilate + Pyruvate + H2O (R00985, EC 4.1.3.27). Catalysed by anthranilate synthase component I: FOKN1_2938; anthranilate synthase component II: FOKN1_2936. Alternatively: Chorismate + L-Glutamine <=> Anthranilate + Pyruvate + L-Glutamate (R00986, EC 4.1.3.27). Catalysed by anthranilate synthase component I: FOKN1_2938; anthranilate synthase component II: FOKN1_2936.
2) Anthranilate <=> N-(5-Phospho-D-ribosyl)anthranilate. N-(5-Phospho-D-ribosyl)anthranilate + Diphosphate <=> Anthranilate + 5-Phospho-alpha-D-ribose 1-diphosphate (R01073, EC 2.4.2.18). Catalysed by anthranilate phosphoribosyltransferase: FOKN1_2935.
3) N-(5-Phospho-D-ribosyl)anthranilate <=> 1-(2-Carboxyphenylamino)-1-deoxy-D-ribulose 5-phosphate (R03509, EC 5.3.1.24). Catalysed by phosphoribosylanthranilate isomerase: FOKN1_1557.
4) 1-(2-Carboxyphenylamino)-1-deoxy-D-ribulose 5-phosphate <=> Indoleglycerol phosphate. 1-(2-Carboxyphenylamino)-1-deoxy-D-ribulose 5-phosphate <=> Indoleglycerol phosphate + CO2 + H2O (R03508, EC 4.1.1.48). Catalysed by indole-3-glycerol phosphate synthase: FOKN1_2934.
5) Indoleglycerol phosphate <=> L-Tryptophan. L-Serine + Indoleglycerol phosphate <=> L-Tryptophan + D-Glyceraldehyde 3-phosphate + H2O (R02722, EC 4.2.1.20). Catalysed by tryptophan synthase alpha chain: FOKN1_1559; tryptophan synthase beta chain: FOKN1_1558; tryptophan synthase beta chain: FOKN1_1012.

Ornithine biosynthesis, glutamate => ornithine (module M00028, complete in this genome):
1) L-Glutamate <=> N-Acetyl-L-glutamate. Acetyl-CoA + L-Glutamate <=> CoA + N-Acetyl-L-glutamate (R00259, EC 2.3.1.1). Catalysed by glutamate N-acetyltransferase / amino-acid N-acetyltransferase: FOKN1_2656; amino-acid N-acetyltransferase: FOKN1_0819.
2) N-Acetyl-L-glutamate <=> N-Acetyl-L-glutamate 5-phosphate. ATP + N-Acetyl-L-glutamate <=> ADP + N-Acetyl-L-glutamate 5-phosphate (R02649, EC 2.7.2.8). Catalysed by acetylglutamate kinase: FOKN1_3031.
3) N-Acetyl-L-glutamate 5-phosphate <=> N-Acetyl-L-glutamate 5-semialdehyde. N-Acetyl-L-glutamate 5-semialdehyde + Orthophosphate + NADP+ <=> N-Acetyl-L-glutamate 5-phosphate + NADPH + H+ (R03443, EC 1.2.1.38). Catalysed by N-acetyl-gamma-glutamyl-phosphate reductase: FOKN1_2759.
4) N-Acetyl-L-glutamate 5-semialdehyde <=> N-Acetylornithine. N-Acetylornithine + 2-Oxoglutarate <=> N-Acetyl-L-glutamate 5-semialdehyde + L-Glutamate (R02283, EC 2.6.1.11). Catalysed by acetylornithine/N-succinyldiaminopimelate aminotransferase: FOKN1_2552.
5) N-Acetylornithine <=> L-Ornithine. N-Acetylornithine + H2O <=> Acetate + L-Ornithine (R00669, EC 3.5.1.16). Catalysed by acetylornithine deacetylase: FOKN1_0820, FOKN1_1621. Alternatively: N-Acetylornithine + L-Glutamate <=> L-Ornithine + N-Acetyl-L-glutamate (R02282, EC 2.3.1.35). Catalysed by glutamate N-acetyltransferase / amino-acid N-acetyltransferase: FOKN1_2656.

Pyrimidine deoxyribonucleotide biosynthesis, UDP => dTTP (module M00938, complete in this genome):
1) UDP <=> dUDP. Reaction R02018 (FOKN1_1136, FOKN1_2958, FOKN1_1135), as in step 7 of module M00053.
2) dUDP <=> dUTP. Reaction R02331 (FOKN1_1229), as in step 8 of module M00053.
3) dUTP <=> dUMP. dUTP + H2O <=> dUMP + Diphosphate (R02100, EC 3.6.1.23). Catalysed by dUTP diphosphatase: FOKN1_3033.
4) dUMP <=> dTMP. dUMP + 5,10-Methylenetetrahydrofolate <=> Dihydrofolate + dTMP (R02101, EC 2.1.1.45). Catalysed by thymidylate synthase: FOKN1_2888.
5) dTMP <=> dTDP. ATP + dTMP <=> ADP + dTDP (R02094, EC 2.7.4.9). Catalysed by dTMP kinase: FOKN1_1847.
6) dTDP <=> dTTP. ATP + dTDP <=> ADP + dTTP (R02093, EC 2.7.4.6). Catalysed by nucleoside-diphosphate kinase: FOKN1_1229.

Guanine ribonucleotide biosynthesis, IMP => GDP,GTP (module M00050, complete in this genome):
1) IMP <=> Xanthosine 5'-phosphate. IMP + NAD+ + H2O <=> Xanthosine 5'-phosphate + NADH + H+ (R01130, EC 1.1.1.205). Catalysed by IMP dehydrogenase: FOKN1_1246.
2) Xanthosine 5'-phosphate <=> GMP. ATP + Xanthosine 5'-phosphate + Ammonia <=> AMP + Diphosphate + GMP (R01230, EC 6.3.5.2). Catalysed by GMP synthase (glutamine-hydrolysing): FOKN1_1247. Alternatively: ATP + Xanthosine 5'-phosphate + L-Glutamine + H2O <=> AMP + Diphosphate + GMP + L-Glutamate (R01231, EC 6.3.5.2). Catalysed by GMP synthase (glutamine-hydrolysing): FOKN1_1247.
3) GMP <=> GDP. ATP + GMP <=> ADP + GDP (R00332, EC 2.7.4.8). Catalysed by guanylate kinase: FOKN1_0051.
4) GDP <=> GTP. ATP + GDP <=> ADP + GTP (R00330, EC 2.7.4.6). Catalysed by nucleoside-diphosphate kinase: FOKN1_1229.

Pyrimidine ribonucleotide biosynthesis, UMP => UDP/UTP,CDP/CTP (module M00052, complete in this genome):
1) UMP <=> UDP. ATP + UMP <=> ADP + UDP (R00158, EC 2.7.4.22). Catalysed by uridylate kinase: FOKN1_2078.
2) UDP <=> UTP. ATP + UDP <=> ADP + UTP (R00156, EC 2.7.4.6). Catalysed by nucleoside-diphosphate kinase: FOKN1_1229.
3) UTP <=> CTP. ATP + UTP + Ammonia <=> ADP + Orthophosphate + CTP (R00571, EC 6.3.4.2). Catalysed by CTP synthase: FOKN1_2058. Alternatively: ATP + UTP + L-Glutamine + H2O <=> ADP + Orthophosphate + CTP + L-Glutamate (R00573, EC 6.3.4.2). Catalysed by CTP synthase: FOKN1_2058.
4) CTP <=> CDP. ATP + CDP <=> ADP + CTP (R00570, EC 2.7.4.6). Catalysed by nucleoside-diphosphate kinase: FOKN1_1229.

Pentose phosphate pathway, oxidative phase, glucose-6P => ribulose-5P (module M00006, complete in this genome):
1) beta-D-Glucose 6-phosphate <=> D-Glucono-1,5-lactone 6-phosphate. beta-D-Glucose 6-phosphate + NADP+ <=> D-Glucono-1,5-lactone 6-phosphate + NADPH + H+ (R02736, EC 1.1.1.363, 1.1.1.49). Catalysed by glucose-6-phosphate 1-dehydrogenase: FOKN1_0979. Alternatively: beta-D-Glucose 6-phosphate + NAD+ <=> D-Glucono-1,5-lactone 6-phosphate + NADH + H+ (R10907, EC 1.1.1.363). Catalysed by glucose-6-phosphate 1-dehydrogenase: FOKN1_0979.
2) D-Glucono-1,5-lactone 6-phosphate <=> 6-Phospho-D-gluconate. D-Glucono-1,5-lactone 6-phosphate + H2O <=> 6-Phospho-D-gluconate (R02035, EC 3.1.1.31). Catalysed by 6-phosphogluconolactonase: FOKN1_2882.
3) 6-Phospho-D-gluconate <=> D-Ribulose 5-phosphate. 6-Phospho-D-gluconate + NADP+ <=> D-Ribulose 5-phosphate + CO2 + NADPH + H+ (R01528, EC 1.1.1.44). Catalysed by 6-phosphogluconate dehydrogenase: FOKN1_0978. Alternatively: 6-Phospho-D-gluconate + NAD+ <=> D-Ribulose 5-phosphate + CO2 + NADH + H+ (R10221, EC 1.1.1.343). Catalysed by 6-phosphogluconate dehydrogenase: FOKN1_0978.

NAD biosynthesis, aspartate => quinolinate => NAD (module M00115, complete in this genome):
1) L-Aspartate <=> Iminoaspartate. L-Aspartate + Oxygen <=> Iminoaspartate + Hydrogen peroxide (R00481, EC 1.4.3.16). Catalysed by L-aspartate oxidase: FOKN1_1059.
2) Iminoaspartate <=> Quinolinate. Quinolinate + 2 H2O + Orthophosphate <=> Iminoaspartate + Glycerone phosphate (R04292, EC 2.5.1.72). Catalysed by quinolinate synthase: FOKN1_1886.
3) Quinolinate <=> Nicotinate D-ribonucleotide. Nicotinate D-ribonucleotide + Diphosphate + CO2 <=> Quinolinate + 5-Phospho-alpha-D-ribose 1-diphosphate (R03348, EC 2.4.2.19). Catalysed by nicotinate-nucleotide pyrophosphorylase (carboxylating): FOKN1_0948.
4) Nicotinate D-ribonucleotide <=> Deamino-NAD+. ATP + Nicotinate D-ribonucleotide <=> Diphosphate + Deamino-NAD+ (R03005, EC 2.7.7.18). Catalysed by nicotinate-nucleotide adenylyltransferase: FOKN1_0993.
5) Deamino-NAD+ <=> NAD+. ATP + Deamino-NAD+ + L-Glutamine + H2O <=> AMP + Diphosphate + NAD+ + L-Glutamate (R00257, EC 6.3.5.1). Catalysed by NAD+ synthase (glutamine-hydrolysing): FOKN1_2637.

Coenzyme A biosynthesis, pantothenate => CoA (module M00120, complete in this genome):
1) Pantothenate <=> D-4'-Phosphopantothenate. ATP + Pantothenate <=> ADP + D-4'-Phosphopantothenate (R03018, EC 2.7.1.33). Catalysed by type III pantothenate kinase: FOKN1_2742.
2) D-4'-Phosphopantothenate <=> (R)-4'-Phosphopantothenoyl-L-cysteine. CTP + D-4'-Phosphopantothenate + L-Cysteine <=> CMP + Diphosphate + (R)-4'-Phosphopantothenoyl-L-cysteine (R04231, EC 6.3.2.5). Catalysed by phosphopantothenoylcysteine decarboxylase / phosphopantothenate---cysteine ligase: FOKN1_3034.
3) (R)-4'-Phosphopantothenoyl-L-cysteine <=> Pantetheine 4'-phosphate. (R)-4'-Phosphopantothenoyl-L-cysteine <=> Pantetheine 4'-phosphate + CO2 (R03269, EC 4.1.1.36). Catalysed by phosphopantothenoylcysteine decarboxylase / phosphopantothenate---cysteine ligase: FOKN1_3034.
4) Pantetheine 4'-phosphate <=> Dephospho-CoA. ATP + Pantetheine 4'-phosphate <=> Diphosphate + Dephospho-CoA (R03035, EC 2.7.7.3). Catalysed by pantetheine-phosphate adenylyltransferase: FOKN1_3051.
5) Dephospho-CoA <=> CoA. ATP + Dephospho-CoA <=> ADP + CoA (R00130, EC 2.7.1.24). Catalysed by dephospho-CoA kinase: FOKN1_2651.

Biotin biosynthesis, pimeloyl-ACP/CoA => biotin (module M00123, complete in this genome):
1) Pimeloyl-[acyl-carrier protein] <=> 8-Amino-7-oxononanoate. Pimeloyl-[acyl-carrier protein] + L-Alanine <=> 8-Amino-7-oxononanoate + Acyl-carrier protein + CO2 (R10124, EC 2.3.1.47). Catalysed by 8-amino-7-oxononanoate synthase: FOKN1_0038, FOKN1_1269.
2) New starting compound: Pimeloyl-CoA <=> 8-Amino-7-oxononanoate. Pimeloyl-CoA + L-Alanine <=> 8-Amino-7-oxononanoate + CoA + CO2 (R03210, EC 2.3.1.47). Catalysed by 8-amino-7-oxononanoate synthase: FOKN1_0038, FOKN1_1269.
3) 8-Amino-7-oxononanoate <=> 7,8-Diaminononanoate. S-Adenosyl-L-methionine + 8-Amino-7-oxononanoate <=> S-Adenosyl-4-methylthio-2-oxobutanoate + 7,8-Diaminononanoate (R03231, EC 2.6.1.62). Catalysed by adenosylmethionine---8-amino-7-oxononanoate aminotransferase: FOKN1_1799.
4) 7,8-Diaminononanoate <=> Dethiobiotin. ATP + 7,8-Diaminononanoate + CO2 <=> ADP + Orthophosphate + Dethiobiotin (R03182, EC 6.3.3.3). Catalysed by dethiobiotin synthetase: FOKN1_0035.
5) Dethiobiotin <=> Biotin. Dethiobiotin + Sulfur donor + 2 S-Adenosyl-L-methionine + 2 e- + 2 H+ <=> Biotin + 2 L-Methionine + 2 5'-Deoxyadenosine (R01078, EC 2.8.1.6). Catalysed by biotin synthase: FOKN1_0039.

Molybdenum cofactor biosynthesis, GTP => molybdenum cofactor (module M00880, complete in this genome):
1) GTP <=> (8S)-3',8-Cyclo-7,8-dihydroguanosine 5'-triphosphate. GTP + S-Adenosyl-L-methionine + Reduced acceptor <=> (8S)-3',8-Cyclo-7,8-dihydroguanosine 5'-triphosphate + 5'-Deoxyadenosine + L-Methionine + Acceptor (R09394, EC 4.1.99.22). Catalysed by GTP 3',8-cyclase: FOKN1_0489.
2) (8S)-3',8-Cyclo-7,8-dihydroguanosine 5'-triphosphate <=> Precursor Z. (8S)-3',8-Cyclo-7,8-dihydroguanosine 5'-triphosphate + H2O <=> Precursor Z + Diphosphate (R11372, EC 4.6.1.17). Catalysed by cyclic pyranopterin monophosphate synthase: FOKN1_0753.
3) Precursor Z <=> Molybdopterin. Precursor Z + 2 Thiocarboxy-[sulfur-carrier protein] <=> Molybdopterin + 2 Sulfur-carrier protein (R09395, EC 2.8.1.12). Catalysed by molybdopterin synthase catalytic subunit: FOKN1_0755.
4) Molybdopterin <=> Adenylated molybdopterin. ATP + Molybdopterin <=> Diphosphate + Adenylated molybdopterin (R09726, EC 2.7.7.75). Catalysed by molybdopterin adenylyltransferase: FOKN1_0404.
5) Adenylated molybdopterin <=> Molybdoenzyme molybdenum cofactor. Adenylated molybdopterin + Molybdate <=> Molybdoenzyme molybdenum cofactor + AMP + H2O (R09735, EC 2.10.1.1). Catalysed by molybdopterin molybdotransferase: FOKN1_2450.

Adenine ribonucleotide biosynthesis, IMP => ADP,ATP (module M00049, complete in this genome):
1) IMP <=> N6-(1,2-Dicarboxyethyl)-AMP. GTP + IMP + L-Aspartate <=> GDP + Orthophosphate + N6-(1,2-Dicarboxyethyl)-AMP (R01135, EC 6.3.4.4). Catalysed by adenylosuccinate synthase: FOKN1_2492.
2) N6-(1,2-Dicarboxyethyl)-AMP <=> AMP. N6-(1,2-Dicarboxyethyl)-AMP <=> Fumarate + AMP (R01083, EC 4.3.2.2). Catalysed by adenylosuccinate lyase: FOKN1_1997.
3) AMP <=> ADP. ATP + AMP <=> 2 ADP (R00127, EC 2.7.4.3). Catalysed by adenylate kinase: FOKN1_0759, FOKN1_1730.
4) ADP <=> ATP. ATP + NDP <=> ADP + Nucleoside triphosphate (R00331, EC 2.7.4.6). Catalysed by nucleoside-diphosphate kinase: FOKN1_1229.

CMP-KDO biosynthesis, ribulose-5P => CMP-KDO (module M00063, complete in this genome):
1) D-Ribulose 5-phosphate <=> D-Arabinose 5-phosphate. D-Arabinose 5-phosphate <=> D-Ribulose 5-phosphate (R01530, EC 5.3.1.13). Catalysed by arabinose-5-phosphate isomerase: FOKN1_1028.
2) D-Arabinose 5-phosphate <=> 3-Deoxy-D-manno-octulosonate 8-phosphate. 3-Deoxy-D-manno-octulosonate 8-phosphate + Orthophosphate <=> Phosphoenolpyruvate + D-Arabinose 5-phosphate + H2O (R03254, EC 2.5.1.55). Catalysed by 2-dehydro-3-deoxyphosphooctonate aldolase (KDO 8-P synthase): FOKN1_2057.
3) 3-Deoxy-D-manno-octulosonate 8-phosphate <=> 3-Deoxy-D-manno-octulosonate. 3-Deoxy-D-manno-octulosonate 8-phosphate + H2O <=> 3-Deoxy-D-manno-octulosonate + Orthophosphate (R03350, EC 3.1.3.45). Catalysed by 3-deoxy-D-manno-octulosonate 8-phosphate phosphatase (KDO 8-P phosphatase): FOKN1_1027.
4) 3-Deoxy-D-manno-octulosonate <=> CMP-3-deoxy-D-manno-octulosonate. CTP + 3-Deoxy-D-manno-octulosonate <=> Diphosphate + CMP-3-deoxy-D-manno-octulosonate (R03351, EC 2.7.7.38). Catalysed by 3-deoxy-manno-octulosonate cytidylyltransferase (CMP-KDO synthetase): FOKN1_1813.

Glycine cleavage system (module M00621, complete in this genome):
1) Glycine + Lipoylprotein <=> [Protein]-S8-aminomethyldihydrolipoyllysine + CO2 (R03425, EC 1.4.4.2). Catalysed by glycine cleavage system P protein (glycine dehydrogenase) subunit 1: FOKN1_2905; glycine cleavage system P protein (glycine dehydrogenase) subunit 2: FOKN1_2903.
2) [Protein]-S8-aminomethyldihydrolipoyllysine + Tetrahydrofolate <=> Dihydrolipoylprotein + 5,10-Methylenetetrahydrofolate + Ammonia (R04125, EC 2.1.2.10). Catalysed by glycine cleavage system T protein (aminomethyltransferase): FOKN1_2907.
3) Dihydrolipoylprotein <=> Lipoylprotein. Dihydrolipoylprotein + NAD+ <=> Lipoylprotein + NADH + H+ (R03815, EC 1.8.1.4). Catalysed by dihydrolipoyl dehydrogenase: FOKN1_1880, FOKN1_2561, FOKN1_3046.
4) From the substrate of step 2: Glycine + Tetrahydrofolate <=> Ammonia + 5,10-Methylenetetrahydrofolate. Glycine + Tetrahydrofolate + NAD+ <=> 5,10-Methylenetetrahydrofolate + Ammonia + CO2 + NADH + H+ (R01221, EC 1.4.1.27). Catalysed by glycine cleavage system P protein (glycine dehydrogenase) subunit 1: FOKN1_2905; glycine cleavage system P protein (glycine dehydrogenase) subunit 2: FOKN1_2903; dihydrolipoyl dehydrogenase: FOKN1_1880, FOKN1_2561, FOKN1_3046; glycine cleavage system T protein (aminomethyltransferase): FOKN1_2907; glycine cleavage system H protein: FOKN1_2906.

Leucine biosynthesis, 2-oxoisovalerate => 2-oxoisocaproate (module M00432, complete in this genome):
1) 3-Methyl-2-oxobutanoic acid + Acetyl-CoA <=> alpha-Isopropylmalate. alpha-Isopropylmalate + CoA <=> Acetyl-CoA + 3-Methyl-2-oxobutanoic acid + H2O (R01213, EC 2.3.3.13). Catalysed by 2-isopropylmalate synthase: FOKN1_2598.
2) alpha-Isopropylmalate => (2R,3S)-3-Isopropylmalate. alpha-Isopropylmalate <=> 2-Isopropylmaleate + H2O (R03968, EC 4.2.1.33). Catalysed by 3-isopropylmalate/(R)-2-methylmalate dehydratase large subunit: FOKN1_1547; 3-isopropylmalate/(R)-2-methylmalate dehydratase small subunit: FOKN1_1548. Then: (2R,3S)-3-Isopropylmalate <=> 2-Isopropylmaleate + H2O (R04001, EC 4.2.1.33). Catalysed by 3-isopropylmalate/(R)-2-methylmalate dehydratase large subunit: FOKN1_1547; 3-isopropylmalate/(R)-2-methylmalate dehydratase small subunit: FOKN1_1548.
3) (2R,3S)-3-Isopropylmalate <=> 4-Methyl-2-oxopentanoate. (2R,3S)-3-Isopropylmalate + NAD+ <=> (2S)-2-Isopropyl-3-oxosuccinate + NADH + H+ (R04426, EC 1.1.1.85). Catalysed by 3-isopropylmalate dehydrogenase: FOKN1_1549. Then: 4-Methyl-2-oxopentanoate + CO2 <=> (2S)-2-Isopropyl-3-oxosuccinate (R01652). Non-enzymatic.

Fatty acid biosynthesis, initiation (module M00082, complete in this genome):
1) Acetyl-CoA <=> Malonyl-CoA. ATP + Acetyl-CoA + HCO3- <=> ADP + Orthophosphate + Malonyl-CoA (R00742, EC 6.4.1.2). Catalysed by acetyl-CoA carboxylase, biotin carboxylase subunit: FOKN1_0801; acetyl-CoA carboxylase carboxyl transferase subunit alpha: FOKN1_2060; acetyl-CoA carboxylase carboxyl transferase subunit beta: FOKN1_1560; acetyl-CoA carboxylase biotin carboxyl carrier protein: FOKN1_0799.
2) Malonyl-CoA <=> Malonyl-[acyl-carrier protein]. Malonyl-CoA + Acyl-carrier protein <=> CoA + Malonyl-[acyl-carrier protein] (R01626, EC 2.3.1.39). Catalysed by [acyl-carrier-protein] S-malonyltransferase: FOKN1_1835.
3) From the substrate of step 1: Acetyl-CoA <=> Acetyl-[acyl-carrier protein]. Reaction R01624. No gene is listed for this step.
4) Acetyl-[acyl-carrier protein] + Malonyl-[acyl-carrier protein] <=> Acetoacetyl-[acp]. Reaction R04355 (FOKN1_2793, FOKN1_1838), as in step 1 of module M00083.
  Alternative to steps 3-4: Acetyl-CoA + Malonyl-[acyl-carrier protein] <=> Acetoacetyl-[acp]. Acetyl-CoA + Malonyl-[acyl-carrier protein] <=> Acetoacetyl-[acp] + CoA + CO2 (R10707, EC 2.3.1.180). Catalysed by 3-oxoacyl-[acyl-carrier-protein] synthase III: FOKN1_1834.

Dissimilatory sulfate reduction, sulfate => H2S (module M00596, complete in this genome):
1) Sulfate <=> Adenylyl sulfate. ATP + Sulfate <=> Diphosphate + Adenylyl sulfate (R00529, EC 2.7.7.4). Catalysed by sulfate adenylyltransferase: FOKN1_0573, FOKN1_1877.
2) Adenylyl sulfate <=> Sulfite. AMP + Sulfite + FAD <=> Adenylyl sulfate + FADH2 (R08553, EC 1.8.99.2). Catalysed by adenylylsulfate reductase, subunit A: FOKN1_1663; adenylylsulfate reductase, subunit B: FOKN1_1662.
3) Sulfite <=> Protein-trisulfide. Protein-trisulfide + NAD+ + 3 H2O <=> Protein dithiol + Sulfite + NADH + H+ (R00861, EC 1.8.1.22). Catalysed by dissimilatory sulfite reductase alpha subunit: FOKN1_1306, FOKN1_1945; dissimilatory sulfite reductase beta subunit: FOKN1_1307, FOKN1_1946; dissimilatory sulfite reductase flavoprotein subunit: FOKN1_1953.
4) Protein-trisulfide <=> Hydrogen sulfide. Hydrogen sulfide + Protein dithiol + 2 p-Benzoquinone <=> Protein-trisulfide + 2 Hydroquinone (R13227, EC 1.8.5.10). Catalysed by [DsrC]-trisulfide reductase subunit M: FOKN1_1951; [DsrC]-trisulfide reductase subunit K: FOKN1_1952; [DsrC]-trisulfide reductase subunit J: FOKN1_1954; [DsrC]-trisulfide reductase subunit O: FOKN1_1955; [DsrC]-trisulfide reductase subunit P: FOKN1_1956.
